Tryptophan metabolism - Corynebacterium glutamicum B253
KEGG pathway cgx00380
Organism: Corynebacterium glutamicum B253 (Prokaryotes > Bacteria > Actinomycetota > Corynebacterium)
Projected from a reference pathway through KEGG orthologs, so not all of it need apply to this organism.
Class: Metabolism > Amino acid metabolism

Reactions:
* 3-Hydroxyanthranilate => Cinnavalininate. 2 3-Hydroxyanthranilate + 4 Oxygen <=> Cinnavalininate + 2 Superoxide + 2 Hydrogen peroxide + 2 H+ (R02670, EC 1.11.1.6). Catalysed by catalase: SB89_01395.
* Indole-3-acetaldehyde => Indole-3-acetate. Indole-3-acetaldehyde + NAD+ + H2O <=> Indole-3-acetate + NADH + H+ (R02678, EC 1.2.1.3). Catalysed by aldehyde dehydrogenase (NAD+): SB89_12560, SB89_02965.
* 2-Oxoadipate => Glutaryl-CoA. 2-Oxoadipate + CoA + NAD+ <=> Glutaryl-CoA + CO2 + NADH + H+ (R01933, EC 1.2.1.-). Catalysed by dihydrolipoyl dehydrogenase: SB89_02075.
* Glutaryl-CoA => Crotonoyl-CoA. Glutaryl-CoA + Electron-transferring flavoprotein <=> Crotonoyl-CoA + Reduced electron-transferring flavoprotein + CO2 (R02488, EC 1.3.8.6). Catalysed by glutaryl-CoA dehydrogenase: SB89_01565.
* Acetoacetyl-CoA => Acetyl-CoA. 2 Acetyl-CoA <=> CoA + Acetoacetyl-CoA (R00238, EC 2.3.1.9). Catalysed by acetyl-CoA C-acetyltransferase: SB89_11110.
* 5-Hydroxyindoleacetaldehyde => 5-Hydroxyindoleacetate. 5-Hydroxyindoleacetaldehyde + NAD+ + H2O <=> 5-Hydroxyindoleacetate + H+ + NADH (R04903, EC 1.2.1.3). Catalysed by aldehyde dehydrogenase (NAD+): SB89_12560, SB89_02965.
